SRR9275106.asm1 (Gibbons-Lab/2021_microbiome_course_data): Galactose metabolism
Organism: an organism or community that the file does not name
3 reactions and 2 genes.
The model file names no subsystems; reactions are grouped by the subsystem or pathway that their identifiers have in BiGG, VMH, KEGG or MetaCyc, so a group may be only a fragment of its pathway.

1. Galactose-6-phosphate isomerase (GAL6PI)
   D-Galactose 6-phosphate <=> D-Tagatose 6-phosphate  (cytosol)

2. Galactose 1 phosphate uridylyltransferase (GALT), EC 2.7.7.10, 2.7.7.64
   Alpha-D-Galactose 1-phosphate + H+ + UTP <=> Diphosphate + UDPgalactose  (cytosol)
   Genes: k141_70_31

3. Raffinose galactohydrolase (RAFGH), EC 3.2.1.22
   H2O + Raffinose => D-Galactose + Sucrose  (cytosol)
   Genes: k141_56_9